ec042 (PaulineGHG/aucomana): poly(glycerol phosphate) wall teichoic acid biosynthesis
Organism: an organism or community that the file does not name
4 reactions and 4 genes.

- sn-glycerol 3-phosphate + CTP + H+ -> CDP-glycerol + diphosphate in the cytosol. putative glycerol-3-phosphate cytidylyltransferase, encoded by EC042_0259.
- UDP-N-acetyl-α-D-glucosamine + di-trans,octa-cis-undecaprenyl phosphate -> α-D-GlcNAc-PP-Und + UMP in the cytosol. undecaprenyl-phosphate alpha-N-acetylglucosaminyltransferase, encoded by EC042_4161.
- ATP + D-alanine + a holo [D-alanyl carrier protein] -> a D-alanyl-[D-alanyl carrier protein] + AMP + diphosphate in the cytosol. RXN-18014, encoded by EC042_2214.
- UDP-N-acetyl-α-D-glucosamine <-> UDP-N-acetyl-α-D-mannosamine in the cytosol. UDP-N-acetyl-D-glucosamine 2-epimerase, encoded by EC042_4163.